Organism: Bos taurus
Category: Metabolite Pathway / Metabolic
Propagated by homology from SMP0019455

Summary:
A triglyceride (TG, triacylglycerol, TAG, or triacylglyceride) is an ester derived from glycerol and three fatty acids. Triglycerides are the main constituents of body fat in humans and other animals, as well as vegetable fat. They are also present in the blood to enable the bidirectional transference of adipose fat and blood glucose from the liver, and are a major component of human skin oils. (Wikipedia) De novo biosynthesis of triglycerides is also known as the phosphatidic acid pathway, and it is mainly associated with the liver and adipose tissue. All membrane-localized enzymes are coloured dark green in the image. First, dihydroxyacetone phosphate (or glycerone phosphate) from glycolysis is used by the cytosolic enzyme glycerol-3-phosphate dehydrogenase [NAD(+)] to synthesize sn-glycerol 3-phosphate. Second, the mitochondrial outer membrane enzyme glycerol-3-phosphate acyltransferase esterifies an acyl-group to the sn-1 position of sn-glycerol 3-phosphate to form 1-acyl-sn-glycerol 3-phosphate (lysophosphatidic acid or LPA). The next three steps are localized to the endoplasmic reticulum membrane. The enzyme 1-acyl-sn-glycerol-3-phosphate acyltransferase converts LPA into phosphatidic acid (1,2-diacyl-sn-glycerol 3-phosphate) by esterifying an acyl-group to the sn-2 position of the glycerol backbone. Next, magnesium-dependent phosphatidate phosphatase catalyzes the conversion of phosphatidic acid into diacylglycerol. Last, the enzyme diacylglycerol O-acyltransferase synthesizes triacylglycerol from diacylglycerol and a fatty acyl-CoA.

Reactions among these elements:
1. Dihydroxyacetone phosphate + NADH => Glycerol 3-phosphate + NAD; catalyst: Glycerol-3-phosphate dehydrogenase [NAD(+)], cytoplasmic (GPD1)
2. Eicosanoyl-CoA + Glycerol 3-phosphate => Coenzyme A + LysoPA(20:0/0:0); catalyst: Glycerol-3-phosphate acyltransferase (GNPAT)
3. LysoPA(20:0/0:0) + Docosahexaenoyl-CoA => Coenzyme A + PA(20:0/22:6(4Z,7Z,10Z,13Z,16Z,19Z)); catalyst: 1-Acyl-sn-glycerol-3-phosphate acyltransferase (AGPAT1)
4. PA(20:0/22:6(4Z,7Z,10Z,13Z,16Z,19Z)) + Water => DG(20:0/22:6(4Z,7Z,10Z,13Z,16Z,19Z)/0:0) + Phosphate; catalyst: Phosphatidate phosphatase
5. DG(20:0/22:6(4Z,7Z,10Z,13Z,16Z,19Z)/0:0) + Eicosanoyl-CoA => TG(20:0/22:6(4Z,7Z,10Z,13Z,16Z,19Z)/20:0) + Coenzyme A; catalyst: Diacylglycerol O-acyltransferase

Proteins:
Glycerol-3-phosphate dehydrogenase [NAD(+)], cytoplasmic (GPD1, Q5EA88)

Metabolites:
Coenzyme A; DG(20:0/22:6(4Z,7Z,10Z,13Z,16Z,19Z)/0:0); Dihydroxyacetone phosphate; Docosahexaenoyl-CoA; Eicosanoyl-CoA; Glycerol 3-phosphate; Hydrogen Ion; LysoPA(20:0/0:0); NAD; NADH; PA(20:0/22:6(4Z,7Z,10Z,13Z,16Z,19Z)); Phosphate; TG(20:0/22:6(4Z,7Z,10Z,13Z,16Z,19Z)/20:0); Water

References:
PMID 16305752, PMID 16276094, PMID 11860120, PMID 19393038, PMID 11827942, PMID 12077321

Pathway: De Novo Triacylglycerol Biosynthesis TG(20:0/22:6(4Z,7Z,10Z,13Z,16Z,19Z)/20:0) (SMP0153029)